AGORA2 Streptococcus pneumoniae SP11 BS70: Purine synthesis
Organism: Streptococcus pneumoniae SP11 BS70
11 reactions and 9 genes.

- N6-(1,2-Dicarboxyethyl)-AMP ⇌ AMP + Fumarate in the cytosol. adenylsuccinate lyase (EC 4.3.2.2), encoded by CGSSP11BS70_RS12705.
- (S)-2-[5-Amino-1-(5-phospho-D-ribosyl)imidazole-4-carboxamido]succinate ⇌ 5-Amino-1-(5-Phospho-D-ribosyl)imidazole-4-carboxamide + Fumarate in the cytosol. adenylosuccinate lyase (EC 4.3.2.2), encoded by CGSSP11BS70_RS12705.
- 10-Formyltetrahydrofolate + 5-Amino-1-(5-Phospho-D-ribosyl)imidazole-4-carboxamide ⇌ 5-Formamido-1-(5-phospho-D-ribosyl)imidazole-4-carboxamide + 5,6,7,8-Tetrahydrofolate in the cytosol. Phosphoribosylaminoimidazolecarboxamide Formyltransferase (EC 2.1.2.3), encoded by 406559.5.42_12.peg.
- Water + IMP ⇌ 5-Formamido-1-(5-phospho-D-ribosyl)imidazole-4-carboxamide in the cytosol. IMP Cyclohydrolase (EC 2.1.2.3, 3.5.4.10), encoded by 406559.5.42_12.peg.
- L-glutamine + Water + 5-Phospho-alpha-D-ribose 1-diphosphate → L-glutamate + Diphosphate + 5-Phospho-beta-D-ribosylamine in the cytosol. Glutamine Phosphoribosyldiphosphate Amidotransferase (EC 2.4.2.14), encoded by 406559.5.38.peg.
- ATP + Glycine + 5-Phospho-beta-D-ribosylamine → ADP + N1-(5-Phospho-D-ribosyl)glycinamide + proton + hydrogenphosphate in the cytosol. phosphoribosylglycinamide synthetase (EC 6.3.4.13), encoded by 406559.5.43.peg.
- 10-Formyltetrahydrofolate + N1-(5-Phospho-D-ribosyl)glycinamide → N2-Formyl-N1-(5-phospho-D-ribosyl)glycinamide + proton + 5,6,7,8-Tetrahydrofolate in the cytosol. phosphoribosylglycinamide formyltransferase, irreversible (EC 2.1.2.2), encoded by 406559.5.40_3.peg.
- ATP + N2-Formyl-N1-(5-phospho-D-ribosyl)glycinamide + L-glutamine + Water → ADP + 2-(Formamido)-N1-(5-phospho-D-ribosyl)acetamidine + L-glutamate + proton + hydrogenphosphate in the cytosol. Phosphoribosylformylglycinamidine Synthase (EC 6.3.5.3), encoded by 406559.5.37_5_6.peg or 406559.5.37_5_6.peg.
- ATP + 2-(Formamido)-N1-(5-phospho-D-ribosyl)acetamidine → ADP + 5-amino-1-(5-phospho-D-ribosyl)imidazole + 2 proton + hydrogenphosphate in the cytosol. phosphoribosylaminoimidazole synthase (EC 6.3.3.1), encoded by 406559.5.39_8.peg.
- 5-amino-1-(5-phospho-D-ribosyl)imidazole + ATP + Bicarbonate → 5-amino-1-(5-phospho-D-ribosyl)imidazole-4-carboxylate + ADP + proton + hydrogenphosphate in the cytosol. Phosphoribosylaminoimidazole carboxylase (EC 4.1.1.21), encoded by 406559.5.46_9.peg.
- 5-amino-1-(5-phospho-D-ribosyl)imidazole-4-carboxylate + L-aspartate + ATP → (S)-2-[5-Amino-1-(5-phospho-D-ribosyl)imidazole-4-carboxamido]succinate + ADP + proton + hydrogenphosphate in the cytosol. phosphoribosylaminoimidazolesuccinocarboxamide synthase (EC 6.3.2.6), encoded by 406559.5.36_10.peg.